AGORA2 Klebsiella oxytoca E718: NAD metabolism
Organism: Klebsiella oxytoca E718
19 reactions and 19 genes.
Reactions are grouped by the subsystem they have in other AGORA2 strains.

- L-aspartate + H2O + O2 -> Hydrogen peroxide + Ammonium + Oxaloacetate in the cytoplasm. L-aspartate oxidase (EC 1.4.3.16), encoded by A225_RS21675.
- L-aspartate + Fumarate -> H+ + Iminoaspartate + Succinate in the cytoplasm. L-aspartate oxidase (EC 1.4.3.16), no gene assigned.
- Dihydroxyacetone phosphate + Iminoaspartate -> 2 H2O + phosphate + quinolinate(2-) in the cytoplasm. quinolinate synthase (EC 4.1.99.-), encoded by 1191061.3.1748.peg.
- 2 H+ + 5-Phospho-alpha-D-ribose 1-diphosphate + quinolinate(2-) -> CO2 + Nicotinate D-ribonucleotide + Diphosphate in the cytoplasm. Nicotinate-Nucleotide Diphosphorylase (Carboxylating) (EC 2.4.2.19), encoded by 1191061.3.891.peg.
- ATP + H+ + Nicotinate D-ribonucleotide -> Deamino-NAD+ + Diphosphate in the cytoplasm. Nicotinate-Nucleotide Adenylyltransferase (EC 2.7.7.1, 2.7.7.18), encoded by 1191061.3.1651_4.peg.
- ATP + Deamino-NAD+ + Ammonium -> AMP + H+ + NAD+ + Diphosphate in the cytoplasm. NAD synthase (nh3) (EC 6.3.1.5, 6.3.5.1), encoded by 1191061.3.2476.peg.
- 5,6-Dimethylbenzimidazole + Nicotinate D-ribonucleotide -> N1-(5-Phospho-alpha-D-ribosyl)-5,6-dimethylbenzimidazole + H+ + Nicotinate in the cytoplasm. Nicotinate-nucleotide dimethylbenzimidazole phosphoribosyltransferase (EC 2.4.2.21), encoded by A225_RS23150.
- H+ + Nicotinate + 5-Phospho-alpha-D-ribose 1-diphosphate -> Nicotinate D-ribonucleotide + Diphosphate in the cytoplasm. NAPRTase (EC 2.4.2.11), encoded by A225_RS10195.
- H2O + Nicotinate D-ribonucleotide -> Nicotinate D-ribonucleoside + phosphate in the cytoplasm. Nicotinate D-Ribonucleotide Phosphohydrolase (EC 3.1.3.-, 3.1.3.5), encoded by A225_RS06545.
- H+ + Nicotinate + alpha-D-Ribose 1-phosphate <-> Nicotinate D-ribonucleoside + phosphate in the cytoplasm. nucleotide phosphatase (EC 2.4.2.1), encoded by A225_RS03765 or A225_RS12085.
- L-aspartate + O2 -> Hydrogen peroxide + H+ + Iminoaspartate in the cytoplasm. L-aspartate oxidase (EC 1.4.3.16), encoded by 1191061.3.4412.peg.
- ATP + NAD+ -> ADP + H+ + NADP+ in the cytoplasm. NAD Kinase (EC 2.7.1.23), encoded by A225_RS21875.
- dTTP + NAD+ -> dTDP + H+ + NADP+ in the cytoplasm. NAD kinase (dTTP) (EC 2.7.1.23), encoded by A225_RS21875.
- NAD+ + NADPH <-> NADH + NADP+ in the cytoplasm. NAD(P) transhydrogenase (B-specific) (EC 1.6.1.1), encoded by A225_RS00560 or A225_RS15930 or A225_RS15925.
- ATP + H+ + NMN -> NAD+ + Diphosphate in the cytoplasm. nicotinamide-nucleotide adenylyltransferase (EC 2.7.7.1, 2.7.7.18), encoded by A225_RS03790.
- ADP + H+ + NMN -> ATP + N-Ribosylnicotinamide in the cytoplasm. NMN phosphatase (EC 3.1.3.2), encoded by A225_RS03790.
- phosphate + N-Ribosylnicotinamide <-> H+ + Nicotinamide + alpha-D-Ribose 1-phosphate in the cytoplasm. Purine-Nucleoside Phosphorylase (EC 2.4.2.-, 2.4.2.1), encoded by A225_RS03765 or A225_RS12085 or A225_RS00690.
- H+ + Nicotinamide + 5-Phospho-alpha-D-ribose 1-diphosphate -> NMN + Diphosphate in the cytoplasm. Nicotinamide Ribotide (NMN) Synthetase (EC 2.4.2.12), encoded by A225_RS26140.
- H2O + Nicotinamide -> Nicotinate + Ammonium in the cytoplasm. nicotinamidase (EC 3.5.1.19), encoded by A225_RS12220.